# Biosynthesis of cofactors - Arachis duranensis (part 2 of 2)
KEGG pathway adu01240
Organism: Arachis duranensis (Eukaryotes > Plants > Eudicots > Pea family)
Genes are placed on KEGG's reference pathway by orthology. The organism may not use every step.
Only part of this genome's gene assignments is listed here.

## Adenine ribonucleotide biosynthesis, IMP => ADP,ATP (module M00049, complete in this genome)
(2) N6-(1,2-Dicarboxyethyl)-AMP => AMP. N6-(1,2-Dicarboxyethyl)-AMP <=> Fumarate + AMP (R01083, EC 4.3.2.2). Catalysed by adenylosuccinate lyase: 107457734, 107458881.
(3) AMP => ADP. ATP + AMP <=> 2 ADP (R00127, EC 2.7.4.3). Catalysed by adenylate kinase: 107463615, 107474199, 107477582, 107478433, 107489662, 107493416, 107494855; adenylate kinase: 107458046, 107473651.
(4) ADP => ATP. ATP + NDP <=> ADP + Nucleoside triphosphate (R00331, EC 2.7.4.6). Catalysed by nucleoside-diphosphate kinase: 107464478, 107479769, 107488327, 107490977.

## Lipoic acid biosynthesis, plants and bacteria, octanoyl-ACP => dihydrolipoyl-E2/H (module M00881, complete in this genome)
(1) Octanoyl-[acp] => [Lipoyl-carrier protein E2]-N6-octanoyl-L-lysine. Octanoyl-[acp] + Lipoyl-carrier protein E2 <=> [Lipoyl-carrier protein E2]-N6-octanoyl-L-lysine + Acyl-carrier protein (R12427, EC 2.3.1.181). Catalysed by lipoyl(octanoyl) transferase: 107468864, 107473383.
(2) [Lipoyl-carrier protein E2]-N6-octanoyl-L-lysine => Enzyme N6-(dihydrolipoyl)lysine. [Lipoyl-carrier protein E2]-N6-octanoyl-L-lysine + [Fe-S] cluster scaffold protein carrying a [4Fe-4S]2+ cluster + 2 S-Adenosyl-L-methionine + 2 Reduced [2Fe-2S] ferredoxin + 8 H+ <=> Enzyme N6-(dihydrolipoyl)lysine + [Fe-S] cluster scaffold protein + 2 Hydrogen sulfide + 4 Fe2+ + 2 L-Methionine + 2 5'-Deoxyadenosine + 2 Oxidized [2Fe-2S] ferredoxin (R12423, EC 2.8.1.8). Catalysed by lipoyl synthase: 107462167, 107467527.
(3) From the substrate of step 1: Octanoyl-[acp] => [Glycine cleavage system H]-N6-octanoyl-L-lysine. Octanoyl-[acp] + Glycine cleavage system H <=> [Glycine cleavage system H]-N6-octanoyl-L-lysine + Acyl-carrier protein (R12428, EC 2.3.1.181). Catalysed by lipoyl(octanoyl) transferase: 107468864, 107473383; lipoyl(octanoyl) transferase 2: 107467587, 107494219.
(4) [Glycine cleavage system H]-N6-octanoyl-L-lysine => Dihydrolipoylprotein. [Glycine cleavage system H]-N6-octanoyl-L-lysine + [Fe-S] cluster scaffold protein carrying a [4Fe-4S]2+ cluster + 2 S-Adenosyl-L-methionine + 2 Reduced [2Fe-2S] ferredoxin + 8 H+ <=> Dihydrolipoylprotein + [Fe-S] cluster scaffold protein + 2 Hydrogen sulfide + 4 Fe2+ + 2 L-Methionine + 2 5'-Deoxyadenosine + 2 Oxidized [2Fe-2S] ferredoxin (R12424, EC 2.8.1.8). Catalysed by lipoyl synthase: 107462167, 107467527.

## Glutathione biosynthesis, glutamate => glutathione (module M00118, complete in this genome)
(1) L-Glutamate => gamma-L-Glutamyl-L-cysteine. ATP + L-Glutamate + L-Cysteine <=> ADP + Orthophosphate + gamma-L-Glutamyl-L-cysteine (R00894, EC 6.3.2.2). Catalysed by glutamate---cysteine ligase: 107479947.
(2) gamma-L-Glutamyl-L-cysteine => Glutathione. ATP + gamma-L-Glutamyl-L-cysteine + Glycine <=> ADP + Orthophosphate + Glutathione (R00497, EC 6.3.2.3). Catalysed by glutathione synthase: 107491811.

## Plastoquinone biosynthesis, homogentisate + solanesyl-PP => plastoquinol (module M00933, complete in this genome)
(1) Homogentisate + all-trans-Nonaprenyl diphosphate => 2-Methyl-6-solanyl-1,4-benzoquinol. Homogentisate + all-trans-Nonaprenyl diphosphate <=> 2-Methyl-6-solanyl-1,4-benzoquinol + Diphosphate + CO2 (R08782, EC 2.5.1.117). Catalysed by homogentisate solanesyltransferase: 107488364.
(2) 2-Methyl-6-solanyl-1,4-benzoquinol => Plastoquinol-9. S-Adenosyl-L-methionine + 2-Methyl-6-solanyl-1,4-benzoquinol <=> S-Adenosyl-L-homocysteine + Plastoquinol-9 (R10709, EC 2.1.1.295). Catalysed by MPBQ/MSBQ methyltransferase: 107473483.

## Pimeloyl-ACP biosynthesis, BioC-BioH pathway, malonyl-ACP => pimeloyl-ACP (module M00572, partly present)
(1) Malonyl-[acyl-carrier protein] => Malonyl-[acp] methyl ester. Reaction R09543.
(2) Malonyl-[acp] methyl ester => 3-Ketoglutaryl-[acp] methyl ester. Malonyl-[acp] methyl ester + Malonyl-[acyl-carrier protein] <=> 3-Ketoglutaryl-[acp] methyl ester + CO2 + Acyl-carrier protein (R10115, EC 2.3.1.179). Catalysed by 3-oxoacyl-[acyl-carrier-protein] synthase II: 107473930, 107479205, 107481652, 107496158.
(3) 3-Ketoglutaryl-[acp] methyl ester => 3-Hydroxyglutaryl-[acp] methyl ester. 3-Ketoglutaryl-[acp] methyl ester + NADPH + H+ <=> 3-Hydroxyglutaryl-[acp] methyl ester + NADP+ (R10116, EC 1.1.1.100). Catalysed by 3-oxoacyl-[acyl-carrier protein] reductase: 107468923, 107481977, 107494499, 107494500, 107494510, 110272499.
(4) 3-Hydroxyglutaryl-[acp] methyl ester => Enoylglutaryl-[acp] methyl ester. 3-Hydroxyglutaryl-[acp] methyl ester <=> Enoylglutaryl-[acp] methyl ester + H2O (R10117, EC 4.2.1.59). Catalysed by 3-hydroxyacyl-[acyl-carrier-protein] dehydratase: 107468592, 107481755.
(5) Enoylglutaryl-[acp] methyl ester => Glutaryl-[acp] methyl ester. Enoylglutaryl-[acp] methyl ester + NADPH + H+ <=> Glutaryl-[acp] methyl ester + NADP+ (R10118, EC 1.3.1.10). Catalysed by enoyl-[acyl-carrier protein] reductase I: 107459120.
(6) Glutaryl-[acp] methyl ester => 3-Ketopimeloyl-[acp] methyl ester. Glutaryl-[acp] methyl ester + Malonyl-[acyl-carrier protein] <=> 3-Ketopimeloyl-[acp] methyl ester + CO2 + Acyl-carrier protein (R10119, EC 2.3.1.179). Catalysed by 3-oxoacyl-[acyl-carrier-protein] synthase II: 107473930, 107479205, 107481652, 107496158.
(7) 3-Ketopimeloyl-[acp] methyl ester => 3-Hydroxypimeloyl-[acp] methyl ester. 3-Ketopimeloyl-[acp] methyl ester + NADPH + H+ <=> 3-Hydroxypimeloyl-[acp] methyl ester + NADP+ (R10120, EC 1.1.1.100). Catalysed by 3-oxoacyl-[acyl-carrier protein] reductase: 107468923, 107481977, 107494499, 107494500, 107494510, 110272499.
(8) 3-Hydroxypimeloyl-[acp] methyl ester => Enoylpimeloyl-[acp] methyl ester. 3-Hydroxypimeloyl-[acp] methyl ester <=> Enoylpimeloyl-[acp] methyl ester + H2O (R10121, EC 4.2.1.59). Catalysed by 3-hydroxyacyl-[acyl-carrier-protein] dehydratase: 107468592, 107481755.
(9) Enoylpimeloyl-[acp] methyl ester => Pimeloyl-[acyl-carrier protein] methyl ester. Enoylpimeloyl-[acp] methyl ester + NADPH + H+ <=> Pimeloyl-[acyl-carrier protein] methyl ester + NADP+ (R10122, EC 1.3.1.10). Catalysed by enoyl-[acyl-carrier protein] reductase I: 107459120.
(10) Pimeloyl-[acyl-carrier protein] methyl ester => Pimeloyl-[acyl-carrier protein]. Reaction R09725.

## Heme biosynthesis, bacteria, glutamyl-tRNA => coproporphyrin III => heme (module M00926, partly present)
(1) L-Glutamyl-tRNA(Glu) => (S)-4-Amino-5-oxopentanoate. Reaction R04109 (107459350, 107461065, 107480530), as in step 2 of module M00121.
(2) (S)-4-Amino-5-oxopentanoate => 5-Aminolevulinate. Reaction R02272 (107476717, 107493231), as in step 3 of module M00121.
(3) 5-Aminolevulinate => Porphobilinogen. Reaction R00036 (107460694), as in step 4 of module M00121.
(4) Porphobilinogen => Hydroxymethylbilane. Reaction R00084 (107477279, 107488385), as in step 5 of module M00121.
(5) Hydroxymethylbilane => Uroporphyrinogen III. Reaction R03165 (107460423), as in step 6 of module M00121.
(6) Uroporphyrinogen III => Coproporphyrinogen III. Reaction R03197 (107459867, 107464516, 107496950), as in step 7 of module M00121.
(7) Coproporphyrinogen III => Coproporphyrin III. Coproporphyrinogen III + 3 Oxygen <=> Coproporphyrin III + 3 Hydrogen peroxide (R04178, EC 1.3.3.15). Catalysed by protoporphyrinogen/coproporphyrinogen III oxidase: 107465061, 107492271, 107494840.
(8) Coproporphyrin III => Fe-coproporphyrin III. Fe-coproporphyrin III + 2 H+ <=> Coproporphyrin III + Fe2+ (R11329, EC 4.99.1.9). Catalysed by protoporphyrin/coproporphyrin ferrochelatase: 107461187, 107480150.
(9) Fe-coproporphyrin III => Heme. Reaction R11522.

## Siroheme biosynthesis, glutamyl-tRNA => siroheme (module M00846, partly present)
(1) L-Glutamyl-tRNA(Glu) => (S)-4-Amino-5-oxopentanoate. Reaction R04109 (107459350, 107461065, 107480530), as in step 2 of module M00121.
(2) (S)-4-Amino-5-oxopentanoate => 5-Aminolevulinate. Reaction R02272 (107476717, 107493231), as in step 3 of module M00121.
(3) 5-Aminolevulinate => Porphobilinogen. Reaction R00036 (107460694), as in step 4 of module M00121.
(4) Porphobilinogen => Hydroxymethylbilane. Reaction R00084 (107477279, 107488385), as in step 5 of module M00121.
(5) Hydroxymethylbilane => Uroporphyrinogen III. Reaction R03165 (107460423), as in step 6 of module M00121.
(6) Uroporphyrinogen III => Precorrin 2. 2 S-Adenosyl-L-methionine + Uroporphyrinogen III <=> 2 S-Adenosyl-L-homocysteine + Precorrin 2 (R03194, EC 2.1.1.107). Catalysed by uroporphyrin-III C-methyltransferase: 107458929.
(7) Precorrin 2 => Sirohydrochlorin. Reaction R03947.
(8) Sirohydrochlorin => Siroheme. Siroheme + 2 H+ <=> Fe2+ + Sirohydrochlorin (R02864, EC 4.99.1.4). Catalysed by sirohydrochlorin ferrochelatase: 107490059.

## Ubiquinone biosynthesis, eukaryotes, 4-hydroxybenzoate + polyprenyl-PP => ubiquinone (module M00128, partly present)
(1) 4-Hydroxybenzoate + all-trans-Polyprenyl diphosphate => 4-Hydroxy-3-polyprenylbenzoate. all-trans-Polyprenyl diphosphate + 4-Hydroxybenzoate <=> 4-Hydroxy-3-polyprenylbenzoate + Diphosphate (R05000, EC 2.5.1.39). Catalysed by 4-hydroxybenzoate polyprenyltransferase: 107470777, 107485393.
(2) 4-Hydroxy-3-polyprenylbenzoate => 3,4-Dihydroxy-5-polyprenylbenzoate. 4-Hydroxy-3-polyprenylbenzoate + 2 Reduced [2Fe-2S] ferredoxin + Oxygen + 2 H+ <=> 3,4-Dihydroxy-5-polyprenylbenzoate + 2 Oxidized [2Fe-2S] ferredoxin + H2O (R08770, EC 1.14.15.45). Catalysed by 4-hydroxy-3-polyprenylbenzoate 5-hydroxylase / 2-methoxy-6-polyprenylphenol 4-hydroxylase: 107484535, 107485197.
(3) 3,4-Dihydroxy-5-polyprenylbenzoate => 3-Methoxy-4-hydroxy-5-polyprenylbenzoate. 3,4-Dihydroxy-5-polyprenylbenzoate + S-Adenosyl-L-methionine <=> 3-Methoxy-4-hydroxy-5-polyprenylbenzoate + S-Adenosyl-L-homocysteine (R08771, EC 2.1.1.114). Catalysed by polyprenyldihydroxybenzoate methyltransferase / 3-demethylubiquinol 3-O-methyltransferase: 107496455.
(4) 3-Methoxy-4-hydroxy-5-polyprenylbenzoate => 2-Polyprenyl-6-methoxyphenol. Reaction R08772.
(5) 2-Polyprenyl-6-methoxyphenol => 2-Methoxy-6-all-trans-polyprenyl-1,4-benzoquinol. 2-Polyprenyl-6-methoxyphenol + 2 Reduced [2Fe-2S] ferredoxin + Oxygen + 2 H+ <=> 2-Methoxy-6-all-trans-polyprenyl-1,4-benzoquinol + 2 Oxidized [2Fe-2S] ferredoxin + H2O (R13426, EC 1.14.15.46). Catalysed by 4-hydroxy-3-polyprenylbenzoate 5-hydroxylase / 2-methoxy-6-polyprenylphenol 4-hydroxylase: 107484535, 107485197.
(6) 2-Methoxy-6-all-trans-polyprenyl-1,4-benzoquinol => 5-Methoxy-2-methyl-3-(all-trans-polyprenyl)benzene-1,4-diol. S-Adenosyl-L-methionine + 2-Methoxy-6-all-trans-polyprenyl-1,4-benzoquinol <=> S-Adenosyl-L-homocysteine + 5-Methoxy-2-methyl-3-(all-trans-polyprenyl)benzene-1,4-diol (R09737, EC 2.1.1.201). Catalysed by 2-methoxy-6-polyprenyl-1,4-benzoquinol methylase: 107463813.
(7) 5-Methoxy-2-methyl-3-(all-trans-polyprenyl)benzene-1,4-diol => 2-Polyprenyl-3-methyl-6-methoxy-1,4-benzoquinone. Reaction R13456.
(8) 2-Polyprenyl-3-methyl-6-methoxy-1,4-benzoquinone => 2-Polyprenyl-3-methyl-5-hydroxy-6-methoxy-1,4-benzoquinone. Reaction R13408.
(9) 2-Polyprenyl-3-methyl-5-hydroxy-6-methoxy-1,4-benzoquinone => Ubiquinone. 2-Polyprenyl-3-methyl-5-hydroxy-6-methoxy-1,4-benzoquinone + S-Adenosyl-L-methionine <=> Ubiquinone + S-Adenosyl-L-homocysteine (R08781, EC 2.1.1.64). Catalysed by polyprenyldihydroxybenzoate methyltransferase / 3-demethylubiquinol 3-O-methyltransferase: 107496455.

## Ascorbate biosynthesis, animals, glucose-1P => ascorbate (module M00129, partly present)
(1) D-Glucose 1-phosphate => UDP-glucose. UTP + D-Glucose 1-phosphate <=> Diphosphate + UDP-glucose (R00289, EC 2.7.7.9). Catalysed by UTP--glucose-1-phosphate uridylyltransferase: 107466531, 107481004.
(2) UDP-glucose => UDP-glucuronate. UDP-glucose + H2O + 2 NAD+ <=> UDP-glucuronate + 2 NADH + 2 H+ (R00286, EC 1.1.1.22). Catalysed by UDPglucose 6-dehydrogenase: 107468481, 107471209, 107481492, 107486663, 107489110.
(3) UDP-glucuronate => beta-D-Glucuronoside. Reaction R01383.
(4) beta-D-Glucuronoside => D-Glucuronate. Reaction R01478.
(5) D-Glucuronate => L-Gulonate. L-Gulonate + NADP+ <=> D-Glucuronate + NADPH + H+ (R01481, EC 1.1.1.2). Catalysed by alcohol dehydrogenase (NADP+): 107475044, 107475045, 107475046, 107475049, 107475050, 107484571, 107484573, 107495087.
(6) L-Gulonate => L-Gulono-1,4-lactone. Reaction R02933.
(7) L-Gulono-1,4-lactone => Ascorbate. L-Gulono-1,4-lactone + Oxygen <=> L-xylo-Hexulonolactone + Hydrogen peroxide (R03184, EC 1.1.3.8). Catalysed by L-gulonolactone oxidase: 107472904, 107491831, 107495150, 107495223. Then: Ascorbate <=> L-xylo-Hexulonolactone (R00647). Non-enzymatic. Alternatively: L-Gulono-1,4-lactone + Oxygen <=> Ascorbate + Hydrogen peroxide (R10053, EC 1.1.3.8). Catalysed by L-gulonolactone oxidase: 107472904, 107491831, 107495150, 107495223.

## Pantothenate biosynthesis, valine/L-aspartate => pantothenate (module M00119, partly present)
(1) L-Valine <=> 3-Methyl-2-oxobutanoic acid. L-Valine + 2-Oxoglutarate <=> 3-Methyl-2-oxobutanoic acid + L-Glutamate (R01214, EC 2.6.1.42). Catalysed by branched-chain amino acid aminotransferase: 107461220, 107480547, 107480548, 107480597, 107487611.
(2) 3-Methyl-2-oxobutanoic acid => 2-Dehydropantoate. 5,10-Methylenetetrahydrofolate + 3-Methyl-2-oxobutanoic acid + H2O <=> Tetrahydrofolate + 2-Dehydropantoate (R01226, EC 2.1.2.11). Catalysed by 3-methyl-2-oxobutanoate hydroxymethyltransferase: 107472772, 107488777.
(3) 2-Dehydropantoate => (R)-Pantoate. Reaction R02472.
(4) New starting compound: L-Aspartate => beta-Alanine. Reaction R00489.
(5) (R)-Pantoate + beta-Alanine => Pantothenate. ATP + (R)-Pantoate + beta-Alanine <=> AMP + Diphosphate + Pantothenate (R02473, EC 6.3.2.1). Catalysed by pantoate--beta-alanine ligase: 107458579, 107463297.

## C1-unit interconversion, prokaryotes (module M00140, partly present)
(1) Tetrahydrofolate => 5,10-Methylenetetrahydrofolate. 5,10-Methylenetetrahydrofolate + Glycine + H2O <=> Tetrahydrofolate + L-Serine (R00945, EC 2.1.2.1). Catalysed by glycine hydroxymethyltransferase: 107459348, 107460844, 107468159, 107468805, 107480987, 107482294, 107484818, 107487228.
(2) 5,10-Methylenetetrahydrofolate <=> 5,10-Methenyltetrahydrofolate. Reaction R01220.
(3) 5,10-Methenyltetrahydrofolate <=> 10-Formyltetrahydrofolate. Reaction R01655.
(4) 10-Formyltetrahydrofolate => Tetrahydrofolate. Tetrahydrofolate + Formate + ATP <=> ADP + Orthophosphate + 10-Formyltetrahydrofolate (R00943, EC 6.3.4.3). Catalysed by formate--tetrahydrofolate ligase: 107467640.

## Further reactions
  2-Oxo-3-hydroxy-4-phosphobutanoate <=> O-Phospho-4-hydroxy-L-threonine. O-Phospho-4-hydroxy-L-threonine + 2-Oxoglutarate <=> 2-Oxo-3-hydroxy-4-phosphobutanoate + L-Glutamate (R05085, EC 2.6.1.52). Catalysed by phosphoserine aminotransferase: 107487412.
  Pyridoxine phosphate => Pyridoxal phosphate. Pyridoxine phosphate + Oxygen <=> Hydrogen peroxide + Pyridoxal phosphate (R00278, EC 1.4.3.5). Catalysed by pyridoxamine 5'-phosphate oxidase: 107463601.
  L-Glutamine => Carbamoyl phosphate. 2 ATP + L-Glutamine + HCO3- + H2O <=> 2 ADP + Orthophosphate + L-Glutamate + Carbamoyl phosphate (R00575, EC 6.3.5.5). Catalysed by carbamoyl-phosphate synthase large subunit: 107459334, 107461708, 107476981; carbamoyl-phosphate synthase small subunit: 107469278, 107470341.
  Carbamoyl phosphate => N-Carbamoyl-L-aspartate. Carbamoyl phosphate + L-Aspartate <=> Orthophosphate + N-Carbamoyl-L-aspartate (R01397, EC 2.1.3.2). Catalysed by aspartate carbamoyltransferase catalytic subunit: 107481641, 107496350.
  N-Carbamoyl-L-aspartate => (S)-Dihydroorotate. (S)-Dihydroorotate + H2O <=> N-Carbamoyl-L-aspartate (R01993, EC 3.5.2.3). Catalysed by dihydroorotase: 107462769, 107473910.
  (S)-Dihydroorotate => Orotate. (S)-Dihydroorotate + Quinone <=> Orotate + Hydroquinone (R01868, EC 1.3.5.2). Catalysed by dihydroorotate dehydrogenase: 107467357.
  Orotate + 5-Phospho-alpha-D-ribose 1-diphosphate => Orotidine 5'-phosphate. Orotidine 5'-phosphate + Diphosphate <=> Orotate + 5-Phospho-alpha-D-ribose 1-diphosphate (R01870, EC 2.4.2.10). Catalysed by uridine monophosphate synthetase: 107462749, 107485607.
  Orotidine 5'-phosphate => UMP. Orotidine 5'-phosphate <=> UMP + CO2 (R00965, EC 4.1.1.23). Catalysed by uridine monophosphate synthetase: 107462749, 107485607.
  3-Aminopropanal => beta-Alanine. 3-Aminopropanal + NAD+ + H2O <=> beta-Alanine + NADH + H+ (R00904, EC 1.2.1.3). Catalysed by aldehyde dehydrogenase (NAD+): 107460296, 107460705, 107461375, 107463230, 107476800, 107478472, 107479501, 107480197, 107481311, 107490801, 107492283.
  8-Amino-7-(carboxyamino)nonanoate => Dethiobiotin. 8-Amino-7-(carboxyamino)nonanoate + ATP <=> Dethiobiotin + ADP + Orthophosphate (R12934, EC 6.3.3.3). Catalysed by bifunctional dethiobiotin synthetase / spermidine---8-amino-7-oxononanoate transaminase: 107459919.
  D-Ribose 5-phosphate + D-Glyceraldehyde 3-phosphate + L-Glutamine => Pyridoxal phosphate. D-Ribose 5-phosphate + D-Glyceraldehyde 3-phosphate + L-Glutamine <=> Pyridoxal phosphate + L-Glutamate + 3 H2O + Orthophosphate (R10089, EC 4.3.3.6). Catalysed by pyridoxal 5'-phosphate synthase pdxS subunit: 107464021, 107468166; pyridoxal 5'-phosphate synthase pdxT subunit: 107475165, 107484037.
  Chorismate => 4-Amino-4-deoxychorismate. Chorismate + L-Glutamine <=> 4-Amino-4-deoxychorismate + L-Glutamate (R01716, EC 2.6.1.85). Catalysed by para-aminobenzoate synthetase: 107467922, 107477869.
  4-Amino-4-deoxychorismate => 4-Aminobenzoate. 4-Amino-4-deoxychorismate <=> 4-Aminobenzoate + Pyruvate (R05553, EC 4.1.3.38). Catalysed by 4-amino-4-deoxychorismate lyase: 107462621, 107495173.
  Phylloquinone => Phylloquinol. Phylloquinone + NADH + H+ <=> Phylloquinol + NAD+ (R03816, EC 1.6.5.2). Catalysed by NAD(P)H dehydrogenase (quinone): 107458378, 107462427, 107463322, 107468662, 107476700, 107478335, 107478364, 107478373, 107480614, 107487878, 107488901.
  Heme => Heme O. Heme + H2O + trans,trans-Farnesyl diphosphate <=> Heme O + Diphosphate (R07411, EC 2.5.1.141). Catalysed by heme o synthase: 107467715.
  Heme O => Heme A. Heme O + H2O + 2 Acceptor <=> Heme A + 2 Reduced acceptor (R07412, EC 1.17.99.9). Catalysed by heme a synthase: 107475625.
  GTP => 7,8-Dihydroneopterin 3'-triphosphate. GTP + H2O <=> 7,8-Dihydroneopterin 3'-triphosphate + Formate (R00424, EC 3.5.4.16). Catalysed by GTP cyclohydrolase IA: 107464629.
  4-Methyl-5-(2-phosphooxyethyl)thiazole + 4-Amino-5-hydroxymethyl-2-methylpyrimidine diphosphate => Thiamin monophosphate. 4-Amino-5-hydroxymethyl-2-methylpyrimidine diphosphate + 4-Methyl-5-(2-phosphooxyethyl)thiazole <=> Diphosphate + Thiamin monophosphate (R03223, EC 2.5.1.3). Catalysed by hydroxymethylpyrimidine kinase / phosphomethylpyrimidine kinase / thiamine-phosphate diphosphorylase: 107482764.
  Menaquinone => Menaquinol. Menaquinone + H+ + NADH <=> Menaquinol + NAD+ (R02964, EC 1.6.5.2). Catalysed by NAD(P)H dehydrogenase (quinone): 107458378, 107462427, 107463322, 107468662, 107476700, 107478335, 107478364, 107478373, 107480614, 107487878, 107488901.
  NAD+ => NADP+. ATP + NAD+ <=> ADP + NADP+ (R00104, EC 2.7.1.23). Catalysed by NAD+ kinase: 107459907, 107460703, 107477289, 107494876.
  Dihydrofolate <=> Folate. Dihydrofolate + NAD+ <=> Folate + NADH + H+ (R02235, EC 1.5.1.3). Catalysed by dihydrofolate reductase / thymidylate synthase: 107460028, 107471889, 107476648.
  Folate => Tetrahydrofolate. Tetrahydrofolate + 2 NAD+ <=> Folate + 2 NADH + 2 H+ (R00937, EC 1.5.1.3). Catalysed by dihydrofolate reductase / thymidylate synthase: 107460028, 107471889, 107476648.
  Tetrahydrofolate <=> THF-L-glutamate. ATP + Tetrahydrofolate + L-Glutamate <=> ADP + Orthophosphate + THF-L-glutamate (R00942, EC 6.3.2.17). Catalysed by folylpolyglutamate synthase: 107457750, 107480877.
  Folate => Tetrahydrofolate. Tetrahydrofolate + 2 NADP+ <=> Folate + 2 NADPH + 2 H+ (R00940, EC 1.5.1.3). Catalysed by dihydrofolate reductase / thymidylate synthase: 107460028, 107471889, 107476648.
  Dihydrofolate <=> Folate. Dihydrofolate + NADP+ <=> Folate + NADPH + H+ (R02236, EC 1.5.1.3). Catalysed by dihydrofolate reductase / thymidylate synthase: 107460028, 107471889, 107476648.
  UDP-glucuronate <=> UDP-D-galacturonate (R01385, EC 5.1.3.6). Catalysed by UDP-glucuronate 4-epimerase: 107459558, 107475514, 107477573, 107482292, 107482798, 107487993, 107488204, 107494955.
  4-Amino-5-hydroxymethyl-2-methylpyrimidine => 4-Amino-2-methyl-5-(phosphooxymethyl)pyrimidine. ATP + 4-Amino-5-hydroxymethyl-2-methylpyrimidine <=> ADP + 4-Amino-2-methyl-5-(phosphooxymethyl)pyrimidine (R03471, EC 2.7.1.49). Catalysed by hydroxymethylpyrimidine kinase / phosphomethylpyrimidine kinase / thiamine-phosphate diphosphorylase: 107482764.
  5-(2-Hydroxyethyl)-4-methylthiazole => 4-Methyl-5-(2-phosphooxyethyl)thiazole. ATP + 5-(2-Hydroxyethyl)-4-methylthiazole <=> ADP + 4-Methyl-5-(2-phosphooxyethyl)thiazole (R04448, EC 2.7.1.50). Catalysed by hydroxyethylthiazole kinase: 107474495.
  Enzyme N6-(dihydrolipoyl)lysine <=> Enzyme N6-(lipoyl)lysine. Enzyme N6-(dihydrolipoyl)lysine + NAD+ <=> Enzyme N6-(lipoyl)lysine + NADH + H+ (R07618, EC 1.8.1.4). Catalysed by dihydrolipoyl dehydrogenase: 107462497, 107463020.
  Pyridoxal <=> Pyridoxal phosphate. Pyridoxal phosphate + H2O <=> Pyridoxal + Orthophosphate (R00173, EC 3.1.3.74). Catalysed by pyridoxal phosphate phosphatase PHOSPHO2: 107460301, 107464207, 107464273.
  Pyridoxal <=> Pyridoxal phosphate. ATP + Pyridoxal <=> ADP + Pyridoxal phosphate (R00174, EC 2.7.1.35). Catalysed by pyridoxine kinase: 107494086.
  L-Methionine => S-Adenosyl-L-methionine. Orthophosphate + Diphosphate + S-Adenosyl-L-methionine <=> ATP + L-Methionine + H2O (R00177, EC 2.5.1.6). Catalysed by S-adenosylmethionine synthetase: 107470141, 107492228, 107492339, 107493585, 107495899, 107495906.
  Nicotinate => Nicotinate D-ribonucleotide. Nicotinate D-ribonucleotide + Diphosphate + ADP + Orthophosphate <=> Nicotinate + 5-Phospho-alpha-D-ribose 1-diphosphate + ATP + H2O + H+ (R01724, EC 6.3.4.21). Catalysed by nicotinate phosphoribosyltransferase: 107479807, 107480708, 107487803.
  Pyridoxine <=> Pyridoxine phosphate. ATP + Pyridoxine <=> ADP + Pyridoxine phosphate (R01909, EC 2.7.1.35). Catalysed by pyridoxine kinase: 107494086.
  Pyridoxine <=> Pyridoxine phosphate. Pyridoxine + Orthophosphate <=> Pyridoxine phosphate + H2O (R01911, EC 3.1.3.74). Catalysed by pyridoxal phosphate phosphatase PHOSPHO2: 107460301, 107464207, 107464273.
  3-(4-Hydroxyphenyl)pyruvate => Homogentisate. 3-(4-Hydroxyphenyl)pyruvate + Oxygen <=> Homogentisate + CO2 (R02521, EC 1.13.11.27). Catalysed by 4-hydroxyphenylpyruvate dioxygenase: 107496421, 110272400.
  L-Cysteine => [Enzyme]-S-sulfanylcysteine. [Enzyme]-cysteine + L-Cysteine <=> [Enzyme]-S-sulfanylcysteine + L-Alanine (R07460, EC 2.8.1.7). Catalysed by cysteine desulfurase: 107487608.
  Retinol <=> Retinal. Retinol + NADP+ <=> Retinal + NADPH + H+ (R08379, EC 1.1.1.300). Catalysed by retinol dehydrogenase 12: 107472504, 107478936, 107491683, 107494885.
  THF-polyglutamate <=> THF-polyglutamate. ATP + THF-polyglutamate(n) + L-Glutamate <=> ADP + Orthophosphate + THF-polyglutamate(n+1) (R04241, EC 6.3.2.17). Catalysed by folylpolyglutamate synthase: 107457750, 107480877.
  THF-polyglutamate => Tetrahydrofolate. THF-polyglutamate + (n-1) H2O <=> Tetrahydrofolate + (n-1) L-Glutamate (R04242, EC 3.4.19.9). Catalysed by gamma-glutamyl hydrolase: 107459833.

## Modules complete in this genome
  Tocopherol/tocotorienol biosynthesis, homogentisate + phytyl/geranylgeranyl-PP => tocopherol/tocotorienol (M00112)
  Riboflavin biosynthesis, plants and bacteria, GTP => riboflavin/FMN/FAD (M00125)
  Tetrahydrofolate biosynthesis, GTP => THF (M00126)
  Adenine ribonucleotide biosynthesis, IMP => ADP,ATP (M00049)
  Pyrimidine ribonucleotide biosynthesis, UMP => UDP/UTP,CDP/CTP (M00052)
  Ascorbate biosynthesis, plants, fructose-6P => ascorbate (M00114)
  NAD biosynthesis, aspartate => quinolinate => NAD (M00115)
  Glutathione biosynthesis, glutamate => glutathione (M00118)
  Coenzyme A biosynthesis, pantothenate => CoA (M00120)
  Heme biosynthesis, plants and bacteria, glutamate => heme (M00121)
  Biotin biosynthesis, pimeloyl-ACP/CoA => biotin (M00123)
  Lipoic acid biosynthesis, plants and bacteria, octanoyl-ACP => dihydrolipoyl-E2/H (M00881)
  Lipoic acid biosynthesis, eukaryotes, octanoyl-ACP => dihydrolipoyl-H (M00882)
  Molybdenum cofactor biosynthesis, GTP => molybdenum cofactor (M00880)
  Phylloquinone biosynthesis, chorismate (+ phytyl-PP) => phylloquinol (M00932)
  Plastoquinone biosynthesis, homogentisate + solanesyl-PP => plastoquinol (M00933)
  Pyridoxal phosphate biosynthesis, R5P + glyceraldehyde-3P + glutamine => pyridoxal-P (M00916)
  Thiamine biosynthesis, plants, AIR (+ NAD+) => TMP/thiamine/TPP (M00897)
